AGORA2 Escherichia coli 179100: Galactose metabolism
Organism: Escherichia coli 179100
17 reactions and 23 genes.

- 6-Phospho-D-galactose ⇌ D-Tagatose 6-phosphate in the cytosol. galactose-6-phosphate isomerase (EC 5.3.1.26), encoded by EC179100_RS24090 or WP_001503815.1. MetaNetX MNXR55526.
- Galactitol 1-phosphate + NAD+ ⇌ H+ + NADH + D-Tagatose 6-phosphate in the cytosol. Galactitol-1-phosphate dehydrogenase (EC 1.1.1.251), encoded by (EC179100_RS13710 or WP_000844200.1) or (WP_000844200.1 or EC179100_RS13710). MetaNetX MNXR2713.
- D-Galactonate → 2-Dehydro-3-deoxy-D-galactonate + H2O in the cytosol. galactonate dehydratase (EC 4.2.1.6), encoded by EC179100_RS05445 or EC179100_RS05445. MetaNetX MNXR2500.
- 2-Dehydro-3-deoxy-D-galactonate + ATP → 2-Dehydro-3-deoxy-D-galactonate 6-phosphate + ADP + H+ in the cytosol. 2-dehydro-3-deoxygalactonokinase (EC 2.7.1.58), encoded by EC179100_RS05435. MetaNetX MNXR33792.
- 2-Dehydro-3-deoxy-D-galactonate 6-phosphate ⇌ Glyceraldehyde 3-phosphate + Pyruvate in the cytosol. 2-dehydro-3-deoxy-6-phosphogalactonate aldolase (EC 4.1.2.21), encoded by EC179100_RS05440 or EC179100_RS08450. MetaNetX MNXR55208.
- D-Tagatose 1,6-biphosphate ⇌ Dihydroxyacetone phosphate + Glyceraldehyde 3-phosphate in the cytosol. Tagatose-bisphosphate aldolase (EC 4.1.2.40), encoded by EC179100_RS19460 or EC179100_RS08000. MetaNetX MNXR51075.
- Galactitol 1-phosphate + NAD+ ⇌ L-Tagatose 6-phosphate + NADH in the cytosol. galactitol-1-phosphate:NAD+ oxidoreductase, encoded by WP_000844200.1 or EC179100_RS13710.
- 3-Ketolactose + H2O ⇌ 3-Keto-beta-D-galactose + beta D-glucose in the cytosol. 3-Ketolactose galactohydrolase, encoded by EC179100_RS22840 or WP_001503891.1.
- H2O + Lactose → D-Galactose + D-glucose in the cytosol. b-galactosidase (EC 3.2.1.23), encoded by (EC179100_RS22840 or WP_001503891.1) or (EC179100_RS22840 or WP_001503891.1). MetaNetX MNXR93705.
- D-Galactose + H+ + NADH ⇌ galactitol + NAD+ in the cytosol. D-Galactose:NAD+ 1-oxidoreductase, encoded by WP_001058807.1.
- D-Galactose + H+ + NADPH ⇌ galactitol + NADP+ in the cytosol. D-Galactose:NADP+ 1-Oxidoreductase (EC 1.1.1.21), encoded by WP_001058807.1. Rhea 37970; KEGG R01095; MetaNetX MNXR100003.
- ATP + D-Galactose → ADP + D-galactopyranose 1-phosphate + H+ in the cytosol. Galactokinase (EC 2.7.1.6), encoded by EC179100_RS20735 or WP_000053415.1. MetaNetX MNXR32659.
- D-galactopyranose 1-phosphate + H+ + UTP ⇌ Diphosphate + UDP-D-galactose(2-) in the cytosol. Galactose-1-Phosphate Uridylyltransferase (EC 2.7.7.10, 2.7.7.64), encoded by WP_000191531.1 or EC179100_RS20730. Rhea 14212; KEGG R00502; MetaNetX MNXR100014.
- UDPglucose ⇌ UDP-D-galactose(2-) in the cytosol. UDPglucose 4-Epimerase (EC 5.1.3.2), encoded by EC179100_RS20725 or WP_001265443.1. KEGG R00291; MetaNetX MNXR105057.
- D-galactopyranose 1-phosphate + UDPglucose ⇌ D-Glucose 1-phosphate + UDP-D-galactose(2-) in the cytosol. UDPglucose-Hexose-1-Phosphate Uridylyltransferase (EC 2.7.7.12), no gene assigned. KEGG R00955; MetaNetX MNXR105090.
- D-Glucose 1-phosphate + H+ + UTP ⇌ Diphosphate + UDPglucose in the cytosol. UTP-Glucose-1-Phosphate Uridylyltransferase (EC 2.7.7.9), encoded by WP_000718995.1 or EC179100_RS17650 or EC179100_RS13945. MetaNetX MNXR69105.
- 1,4-Lactone + H2O ⇌ 4-Hydroxyacid + H+ in the cytosol. 1,4-Lactone hydroxyacylhydrolase, encoded by WP_000635545.1.

Genes: EC179100_RS05435, EC179100_RS05440, EC179100_RS08450, WP_001058807.1, EC179100_RS24090, WP_001503815.1, EC179100_RS05445, EC179100_RS20735, WP_000053415.1, WP_000191531.1, EC179100_RS20730, WP_000718995.1, EC179100_RS17650, EC179100_RS13945, EC179100_RS13710, WP_000844200.1, EC179100_RS22840, WP_001503891.1, WP_000635545.1, EC179100_RS19460, EC179100_RS08000, EC179100_RS20725, WP_001265443.1